One subsystem of 571933.10 (emmamglass/ProbioticsAndWomensHealth), a genome-scale metabolic model of Piscibacillus halophilus: 12 reactions and 29 genes.
The model file names no subsystems; reactions are grouped by the subsystem or pathway that their identifiers have in BiGG, VMH, KEGG or MetaCyc, so a group may be only a fragment of its pathway.
The model names genes by KEGG entries, such as ttl:TtJL18_0422. These are probably homologs, not this organism's own genes.

reaction | equation | compartment | EC | gene rule | PMID
Glyoxalase Ii | (R)-S-Lactoylglutathione + H2O <=> GSH + D-Lactate + H+ | cytosol | 3.1.2.6 | ttl:TtJL18_0422 or phx:KGNDJEFE_00345 or barb:AOA66_0944 or mpl:Mpal_1544 or pof:GS400_13380 or clj:CLJU_c05640 or roc:HF520_14930 or cno:NT01CX_1846 or cpin:CPIN18020_0651 or cbn:CbC4_1067 or plv:ERIC2_c19000 | -
(R)-S-Lactoylglutathione methylglyoxal-lyase (isomerizing) | (R)-S-Lactoylglutathione <=> 2-Oxopropanal + GSH | cytosol | 4.4.1.5 | ppsc:EHS13_15065 or lyz:DCE79_08035 or taa:NMY3_00469 or bmd:BMD_1146 or bco:Bcell_4154 or carg:RSJ17_19780 | -
D-Lactaldehyde Dehydrogenase | D-Lactaldehyde + NAD <=> NADH + H+ + 2-Oxopropanal | cytosol | 1.1.1.21, 1.1.1.78, 1.1.1.79 | bpf:BpOF4_16080 | -
D-Lactate Dehydrogenase | NAD + D-Lactate <=> NADH + Pyruvate + H+ | cytosol | 1.1.1.28 | alt:ambt_07730 | -
'malic' enzyme | L-Malate + NAD <=> NADH + CO2 + Pyruvate | cytosol | 1.1.1.38, 1.1.1.39 | bamb:BAPNAU_2866 or hli:HLI_17930 | -
NTP:pyruvate O2-phosphotransferase | NTP + Pyruvate <=> NDP + Phosphoenolpyruvate + H+ | cytosol | 2.7.1.40 | vil:CFK37_12940 | -
(S)-Lactate:oxygen 2-oxidoreductase(decarboxylating) | L-Lactate + O2 => H2O + CO2 + Acetate | cytosol | 1.13.12.4 | hmn:HM131_02380 | -
ATP:acetate adenylyltransferase | ATP + Acetate => Acetyl adenylate + PPi | cytosol | 6.2.1.1 | aqt:FN924_00140 or vim:GWK91_05145 or pof:GS400_03010 | -
Acetyl Adenylate:Coa Acetyltransferase | CoA + Acetyl adenylate <=> AMP + Acetyl-CoA + H+ | cytosol | 6.2.1.1 | aqt:FN924_00140 or vim:GWK91_05145 or pof:GS400_03010 | -
Acetyl-CoA hydrolase | H2O + Acetyl-CoA => CoA + Acetate + H+ | cytosol | 3.1.2.1 | bid:Bind_0767 | -
Malate Synthase | H2O + Acetyl-CoA + Glyoxalate => CoA + H+ + L-Malate | cytosol | 2.3.3.9, 4.1.3.2 | vir:X953_13670 | -
(S)-Malate:(acceptor) oxidoreductase | FAD + L-Malate <=> Oxaloacetate + FADH2 | cytosol | 1.1.5.4 | beo:BEH_10850 | -

Genes: ttl:TtJL18_0422, phx:KGNDJEFE_00345, barb:AOA66_0944, mpl:Mpal_1544, pof:GS400_13380, clj:CLJU_c05640, roc:HF520_14930, cno:NT01CX_1846, cpin:CPIN18020_0651, cbn:CbC4_1067, plv:ERIC2_c19000, bamb:BAPNAU_2866, hli:HLI_17930, ppsc:EHS13_15065, lyz:DCE79_08035, taa:NMY3_00469, bmd:BMD_1146, bco:Bcell_4154, carg:RSJ17_19780, bid:Bind_0767, aqt:FN924_00140, vim:GWK91_05145, pof:GS400_03010, vil:CFK37_12940, beo:BEH_10850, hmn:HM131_02380, alt:ambt_07730, bpf:BpOF4_16080, vir:X953_13670

Subsystem: Pyruvate metabolism